One subsystem of Lactobacillus paracasei strain CAUH35 (Tjmoutinho/Lactobacillus), a genome-scale metabolic model of Lacticaseibacillus paracasei: 10 reactions and 9 genes.
The model file names no subsystems; reactions are grouped by the subsystem or pathway that their identifiers have in BiGG, VMH, KEGG or MetaCyc, so a group may be only a fragment of its pathway.

1. N-Ribosylnicotinamide:orthophosphate ribosyltransferase, EC 2.4.2.1
   Phosphate + N-Ribosylnicotinamide <=> H+ + Nicotinamide + Ribose 1-phosphate  (cytosol)
   Genes: 1597_._19_._peg_._281

2. Nicotinamide amidohydrolase, EC 3.5.1.19, 3.5.1.4
   H2O + Nicotinamide => NH3 + Niacin  (cytosol)
   Genes: 1597_._19_._peg_._2723

3. Nicotinate D-ribonucleoside:orthophosphate ribosyltransferase, EC 2.4.2.1
   Phosphate + Nicotinate D-ribonucleoside <=> H+ + Niacin + Ribose 1-phosphate  (cytosol)
   Genes: 1597_._19_._peg_._281

4. Nicotinate D-ribonucleotide:diphosphate phosphoribosyltransferase, EC 2.4.2.11
   PPi + Nicotinate ribonucleotide <=> PRPP + Niacin  (cytosol)
   Genes: 1597_._19_._peg_._1785 or 1597_._19_._peg_._2722

5. Nicotinate-nucleotide:pyrophosphate phosphoribosyltransferase (carboxylating), EC 2.4.2.19
   H+ + PRPP + Quinolinate => CO2 + PPi + Nicotinate ribonucleotide  (cytosol)
   Genes: 1597_._19_._peg_._1088

6. ATP:nicotinamide-nucleotide adenylyltransferase, EC 2.7.7.1, 2.7.7.18
   ATP + Nicotinate ribonucleotide <=> PPi + Deamido-NAD  (cytosol)
   Genes: 1597_._19_._peg_._1665 or 1597_._19_._peg_._1665

7. deamido-NAD+:ammonia ligase (AMP-forming), EC 6.3.1.5, 6.3.5.1
   ATP + NH3 + Deamido-NAD => NAD + PPi + AMP + 2 H+  (cytosol)
   Genes: 1597_._19_._peg_._1783

8. ATP:N-ribosylnicotinamide 5'-phosphotransferase, EC 2.7.1.22
   ATP + N-Ribosylnicotinamide <=> ADP + H+ + Nicotinamide ribonucleotide  (cytosol)
   Genes: 1597_._19_._peg_._1544

9. ATP:nicotinamide-nucleotide adenylyltransferase, EC 2.7.7.1, 2.7.7.18
   ATP + Nicotinamide ribonucleotide <=> NAD + PPi  (cytosol)
   Genes: 1597_._19_._peg_._1665

10. ATP:NAD+ 2'-phosphotransferase, EC 2.7.1.23
   ATP + NAD <=> NADP + ADP + H+  (cytosol)
   Genes: 1597_._19_._peg_._822

Subsystem: Nicotinate and nicotinamide metabolism